Pathway: Metabolic pathways - Rhodococcus sp. B7740 (part 5 of 9)
KEGG pathway rhb01100
Organism: Rhodococcus sp. B7740 (Prokaryotes > Bacteria > Actinomycetota > Rhodococcus)
Projected from a reference pathway through KEGG orthologs, so not all of it need apply to this organism.

[Lysine degradation, bacteria, L-lysine => glutarate => succinate/acetyl-CoA (module M00957, partly present)]
2) 5-Aminopentanamide <=> 5-Aminopentanoate. 5-Aminopentanamide + H2O <=> 5-Aminopentanoate + Ammonia (R02273, EC 3.5.1.30). Catalysed by 5-aminopentanamidase: NY08_2003.
3) 5-Aminopentanoate <=> 5-Oxopentanoate. 5-Aminopentanoate + 2-Oxoglutarate <=> 5-Oxopentanoate + L-Glutamate (R02274, EC 2.6.1.48). Catalysed by 4-aminobutyrate aminotransferase / (S)-3-amino-2-methylpropionate transaminase / 5-aminovalerate transaminase: NY08_1999.
4) 5-Oxopentanoate <=> Glutarate. 5-Oxopentanoate + NAD+ + H2O <=> Glutarate + NADH + H+ (R02401, EC 1.2.1.20). Catalysed by succinate-semialdehyde dehydrogenase / glutarate-semialdehyde dehydrogenase: NY08_1998, NY08_2429, NY08_3836, NY08_426, NY08_5211.
5) Glutarate + 2-Oxoglutarate <=> (S)-2-Hydroxyglutarate + Succinate. Reaction R12216. No gene is listed for this step.
6) (S)-2-Hydroxyglutarate <=> 2-Oxoglutarate. Reaction R12217. No gene is listed for this step.
7) From the product of step 4: Glutarate <=> Glutaryl-CoA. Reaction R13035. No gene is listed for this step.
8) Glutaryl-CoA <=> Crotonoyl-CoA. Glutaryl-CoA + Electron-transferring flavoprotein <=> Crotonoyl-CoA + Reduced electron-transferring flavoprotein + CO2 (R02488, EC 1.3.8.6). Catalysed by glutaryl-CoA dehydrogenase: NY08_1777, NY08_1977.
9) Crotonoyl-CoA <=> (S)-3-Hydroxybutanoyl-CoA. Reaction R03026 (NY08_1542, NY08_234, NY08_2246, NY08_2284, NY08_5105, NY08_2153, NY08_4016, NY08_4178, NY08_3427), as in step 26 of module M00087.
10) (S)-3-Hydroxybutanoyl-CoA <=> Acetoacetyl-CoA. Reaction R01975 (NY08_2071, NY08_2153, NY08_4016, NY08_4178), as in step 27 of module M00087.
11) Acetoacetyl-CoA <=> Acetyl-CoA. Reaction R00238 (NY08_1980, NY08_2152, NY08_2272, NY08_276, NY08_3188, NY08_390, NY08_3981, NY08_4017, NY08_4177, NY08_4895, NY08_1204, NY08_2184, NY08_3143), as in step 28 of module M00087.

[Tryptophan biosynthesis, chorismate => tryptophan (module M00023, partly present)]
1) Chorismate <=> Anthranilate. Chorismate + Ammonia <=> Anthranilate + Pyruvate + H2O (R00985, EC 4.1.3.27). Catalysed by anthranilate synthase component I: NY08_774. Alternatively: Chorismate + L-Glutamine <=> Anthranilate + Pyruvate + L-Glutamate (R00986, EC 4.1.3.27). Catalysed by anthranilate synthase component I: NY08_774.
2) Anthranilate <=> N-(5-Phospho-D-ribosyl)anthranilate. N-(5-Phospho-D-ribosyl)anthranilate + Diphosphate <=> Anthranilate + 5-Phospho-alpha-D-ribose 1-diphosphate (R01073, EC 2.4.2.18). Catalysed by anthranilate phosphoribosyltransferase: NY08_658.
3) N-(5-Phospho-D-ribosyl)anthranilate <=> 1-(2-Carboxyphenylamino)-1-deoxy-D-ribulose 5-phosphate (R03509, EC 5.3.1.24). Catalysed by phosphoribosyl isomerase A: NY08_768.
4) 1-(2-Carboxyphenylamino)-1-deoxy-D-ribulose 5-phosphate <=> Indoleglycerol phosphate. 1-(2-Carboxyphenylamino)-1-deoxy-D-ribulose 5-phosphate <=> Indoleglycerol phosphate + CO2 + H2O (R03508, EC 4.1.1.48). Catalysed by indole-3-glycerol phosphate synthase: NY08_776.
5) Indoleglycerol phosphate <=> L-Tryptophan. L-Serine + Indoleglycerol phosphate <=> L-Tryptophan + D-Glyceraldehyde 3-phosphate + H2O (R02722, EC 4.2.1.20). Catalysed by tryptophan synthase alpha chain: NY08_778; tryptophan synthase beta chain: NY08_777.

[De novo pyrimidine biosynthesis, glutamine (+ PRPP) => UMP (module M00051, partly present)]
1) L-Glutamine <=> Carbamoyl phosphate. 2 ATP + L-Glutamine + HCO3- + H2O <=> 2 ADP + Orthophosphate + L-Glutamate + Carbamoyl phosphate (R00575, EC 6.3.5.5). Catalysed by carbamoyl-phosphate synthase large subunit: NY08_1131; carbamoyl-phosphate synthase small subunit: NY08_1132.
2) Carbamoyl phosphate <=> N-Carbamoyl-L-aspartate. Carbamoyl phosphate + L-Aspartate <=> Orthophosphate + N-Carbamoyl-L-aspartate (R01397, EC 2.1.3.2). Catalysed by aspartate carbamoyltransferase catalytic subunit: NY08_1135.
3) N-Carbamoyl-L-aspartate <=> (S)-Dihydroorotate. (S)-Dihydroorotate + H2O <=> N-Carbamoyl-L-aspartate (R01993, EC 3.5.2.3). Catalysed by dihydroorotase: NY08_1134.
4) (S)-Dihydroorotate <=> Orotate. (S)-Dihydroorotate + Quinone <=> Orotate + Hydroquinone (R01868, EC 1.3.5.2). Catalysed by dihydroorotate dehydrogenase: NY08_1045.
5) Orotate + 5-Phospho-alpha-D-ribose 1-diphosphate <=> Orotidine 5'-phosphate. Orotidine 5'-phosphate + Diphosphate <=> Orotate + 5-Phospho-alpha-D-ribose 1-diphosphate (R01870, EC 2.4.2.10). Catalysed by orotate phosphoribosyltransferase: NY08_4479.
6) Orotidine 5'-phosphate <=> UMP. Orotidine 5'-phosphate <=> UMP + CO2 (R00965, EC 4.1.1.23). Catalysed by orotidine-5'-phosphate decarboxylase: NY08_1130.

[F420 biosynthesis, archaea (module M00378, partly present)]
1) 5-Amino-6-(1-D-ribitylamino)uracil <=> 5-Amino-5-(4-hydroxybenzyl)-6-(D-ribitylimino)-5,6-dihydrouracil. 5-Amino-6-(1-D-ribitylamino)uracil + L-Tyrosine + S-Adenosyl-L-methionine <=> 5-Amino-5-(4-hydroxybenzyl)-6-(D-ribitylimino)-5,6-dihydrouracil + Iminoglycine + L-Methionine + 5'-Deoxyadenosine (R12161, EC 2.5.1.147). Catalysed by FO synthase: NY08_5017.
2) 5-Amino-5-(4-hydroxybenzyl)-6-(D-ribitylimino)-5,6-dihydrouracil <=> 7,8-Didemethyl-8-hydroxy-5-deazariboflavin. 5-Amino-5-(4-hydroxybenzyl)-6-(D-ribitylimino)-5,6-dihydrouracil + S-Adenosyl-L-methionine <=> 7,8-Didemethyl-8-hydroxy-5-deazariboflavin + Ammonia + L-Methionine + 5'-Deoxyadenosine (R12162, EC 4.3.1.32). Catalysed by FO synthase: NY08_5017.
3) New starting compound: (2S)-2-Phospholactate <=> (2S)-Lactyl-2-diphospho-5'-guanosine. (2S)-2-Phospholactate + GTP <=> (2S)-Lactyl-2-diphospho-5'-guanosine + Diphosphate (R09397, EC 2.7.7.68). Catalysed by 2-phospho-L-lactate/phosphoenolpyruvate guanylyltransferase: NY08_1486.
4) (2S)-Lactyl-2-diphospho-5'-guanosine + 7,8-Didemethyl-8-hydroxy-5-deazariboflavin <=> Coenzyme F420-0. 7,8-Didemethyl-8-hydroxy-5-deazariboflavin + (2S)-Lactyl-2-diphospho-5'-guanosine <=> Coenzyme F420-0 + GMP (R09398, EC 2.7.8.28). Catalysed by LPPG:FO 2-phospho-L-lactate transferase: NY08_1683.
5) Coenzyme F420-0 <=> Coenzyme F420-1. Coenzyme F420-0 + GTP + L-Glutamate <=> Coenzyme F420-1 + GDP + Orthophosphate (R09399, EC 6.3.2.31). Catalysed by dehydro coenzyme F420 reductase / coenzyme F420-0:L-glutamate ligase / coenzyme F420-1:gamma-L-glutamate ligase: NY08_1684.
6) Coenzyme F420-1 <=> Coenzyme F420. Coenzyme F420-1 + GTP + L-Glutamate <=> Coenzyme F420 + GDP + Orthophosphate (R09400, EC 6.3.2.34). Catalysed by dehydro coenzyme F420 reductase / coenzyme F420-0:L-glutamate ligase / coenzyme F420-1:gamma-L-glutamate ligase: NY08_1684.

[Pimeloyl-ACP biosynthesis, BioC-BioH pathway, malonyl-ACP => pimeloyl-ACP (module M00572, partly present)]
1) Malonyl-[acyl-carrier protein] <=> Malonyl-[acp] methyl ester. Reaction R09543. No gene is listed for this step.
2) Malonyl-[acp] methyl ester <=> 3-Ketoglutaryl-[acp] methyl ester. Malonyl-[acp] methyl ester + Malonyl-[acyl-carrier protein] <=> 3-Ketoglutaryl-[acp] methyl ester + CO2 + Acyl-carrier protein (R10115, EC 2.3.1.179). Catalysed by 3-oxoacyl-[acyl-carrier-protein] synthase II: NY08_2085, NY08_3257, NY08_3258, NY08_3259, NY08_3260.
3) 3-Ketoglutaryl-[acp] methyl ester <=> 3-Hydroxyglutaryl-[acp] methyl ester. 3-Ketoglutaryl-[acp] methyl ester + NADPH + H+ <=> 3-Hydroxyglutaryl-[acp] methyl ester + NADP+ (R10116, EC 1.1.1.100). Catalysed by 3-oxoacyl-[acyl-carrier protein] reductase: NY08_1358, NY08_1805, NY08_3189, NY08_3264, NY08_3318, NY08_3446.
4) 3-Hydroxyglutaryl-[acp] methyl ester <=> Enoylglutaryl-[acp] methyl ester. 3-Hydroxyglutaryl-[acp] methyl ester <=> Enoylglutaryl-[acp] methyl ester + H2O (R10117, EC 4.2.1.59). Catalysed by 3-hydroxyacyl-[acyl-carrier-protein] dehydratase: NY08_3262, NY08_3263.
5) Enoylglutaryl-[acp] methyl ester <=> Glutaryl-[acp] methyl ester. Reaction R10118. No gene is listed for this step.
6) Glutaryl-[acp] methyl ester <=> 3-Ketopimeloyl-[acp] methyl ester. Glutaryl-[acp] methyl ester + Malonyl-[acyl-carrier protein] <=> 3-Ketopimeloyl-[acp] methyl ester + CO2 + Acyl-carrier protein (R10119, EC 2.3.1.179). Catalysed by 3-oxoacyl-[acyl-carrier-protein] synthase II: NY08_2085, NY08_3257, NY08_3258, NY08_3259, NY08_3260.
7) 3-Ketopimeloyl-[acp] methyl ester <=> 3-Hydroxypimeloyl-[acp] methyl ester. 3-Ketopimeloyl-[acp] methyl ester + NADPH + H+ <=> 3-Hydroxypimeloyl-[acp] methyl ester + NADP+ (R10120, EC 1.1.1.100). Catalysed by 3-oxoacyl-[acyl-carrier protein] reductase: NY08_1358, NY08_1805, NY08_3189, NY08_3264, NY08_3318, NY08_3446.
8) 3-Hydroxypimeloyl-[acp] methyl ester <=> Enoylpimeloyl-[acp] methyl ester. 3-Hydroxypimeloyl-[acp] methyl ester <=> Enoylpimeloyl-[acp] methyl ester + H2O (R10121, EC 4.2.1.59). Catalysed by 3-hydroxyacyl-[acyl-carrier-protein] dehydratase: NY08_3262, NY08_3263.
9) Enoylpimeloyl-[acp] methyl ester <=> Pimeloyl-[acyl-carrier protein] methyl ester. Reaction R10122. No gene is listed for this step.
10) Pimeloyl-[acyl-carrier protein] methyl ester <=> Pimeloyl-[acyl-carrier protein]. Reaction R09725. No gene is listed for this step.

[NAD biosynthesis, tryptophan => quinolinate => NAD (module M00912, partly present)]
1) L-Tryptophan <=> L-Formylkynurenine. L-Tryptophan + Oxygen <=> L-Formylkynurenine (R00678, EC 1.13.11.11). Catalysed by tryptophan 2,3-dioxygenase: NY08_4138.
2) L-Formylkynurenine <=> L-Kynurenine. Reaction R01959. No gene is listed for this step.
3) L-Kynurenine <=> 3-Hydroxy-L-kynurenine. Reaction R01960. No gene is listed for this step.
4) 3-Hydroxy-L-kynurenine <=> 3-Hydroxyanthranilate. 3-Hydroxy-L-kynurenine + H2O <=> 3-Hydroxyanthranilate + L-Alanine (R02668, EC 3.7.1.3). Catalysed by kynureninase: NY08_4139.
5) 3-Hydroxyanthranilate <=> 2-Amino-3-carboxymuconate semialdehyde. Reaction R02665. No gene is listed for this step.
6) 2-Amino-3-carboxymuconate semialdehyde <=> Quinolinate. Quinolinate + H2O <=> 2-Amino-3-carboxymuconate semialdehyde (R04293). Non-enzymatic.
7) Quinolinate <=> Nicotinate D-ribonucleotide. Reaction R03348 (NY08_750), as in step 3 of module M00115.
8) Nicotinate D-ribonucleotide <=> Deamino-NAD+. Reaction R03005 (NY08_437), as in step 4 of module M00115.
9) Deamino-NAD+ <=> NAD+. Reaction R00189 (NY08_1564), as in step 5 of module M00115. Alternatively: Reaction R00257 (NY08_622), as in step 5 of module M00115.

[Mycolic acid biosynthesis, meromycolic acid + alpha-carboxyacyl-CoA + trehalose => TMM => TDM/mAGP/GMM (module M00887, partly present)]
1) Very-long-chain acyl-CoA <=> Very-long-chain alpha-carboxyacyl-CoA. ATP + Very-long-chain acyl-CoA + HCO3- <=> ADP + Orthophosphate + Very-long-chain alpha-carboxyacyl-CoA (R13256, EC 6.4.1.-). Catalysed by acetyl-CoA/propionyl-CoA/long-chain acyl-CoA carboxylase, biotin carboxylase, biotin carboxyl carrier protein: NY08_1715, NY08_2045; long-chain acyl-CoA carboxylase carboxyl transferase subunit: NY08_3919; propionyl-CoA/long-chain acyl-CoA carboxylase carboxyl transferase subunit: NY08_1700, NY08_2047.
2) New starting compound: Meromycolic acid <=> Meromycoloyl-[acp Pks13]. ATP + Meromycolic acid + Acyl-carrier protein <=> AMP + Diphosphate + Meromycoloyl-[acp Pks13] (R13274, EC 6.2.1.-). Catalysed by fatty acyl-AMP ligase FadD32: NY08_3917.
3) Meromycoloyl-[acp Pks13] + Very-long-chain alpha-carboxyacyl-CoA + alpha,alpha-Trehalose <=> Trehalose mycolic-beta-ketoester. Meromycoloyl-[acp] + Very-long-chain alpha-carboxyacyl-CoA + alpha,alpha-Trehalose <=> Trehalose mycolic-beta-ketoester + CoA + CO2 + Acyl-carrier protein (R13275). Catalysed by polyketide synthase 13: NY08_3918.
4) Trehalose mycolic-beta-ketoester <=> Trehalose monomycolate. Trehalose monomycolate + NADP+ <=> Trehalose mycolic-beta-ketoester + NADPH + H+ (R13276). Catalysed by mycolic acid reductase: NY08_343.
5) Trehalose monomycolate <=> Trehalose dimycolate. 2 Trehalose monomycolate <=> alpha,alpha-Trehalose + Trehalose dimycolate (R13277, EC 2.3.1.122). Catalysed by diacylglycerol O-acyltransferase / trehalose O-mycolyltransferase / mycolyltransferase Ag85: NY08_2763, NY08_2922, NY08_3911, NY08_3912, NY08_4045, NY08_4631.
6) From the product of step 4: Trehalose monomycolate <=> mAGP. Trehalose monomycolate + AGP <=> alpha,alpha-Trehalose + mAGP (R13278, EC 2.3.1.-). Catalysed by diacylglycerol O-acyltransferase / trehalose O-mycolyltransferase / mycolyltransferase Ag85: NY08_2763, NY08_2922, NY08_3911, NY08_3912, NY08_4045, NY08_4631.
7) From the product of step 4: Trehalose monomycolate + D-Glucose <=> Glucose monomycolate. Trehalose monomycolate + D-Glucose <=> alpha,alpha-Trehalose + Glucose monomycolate (R13280, EC 2.3.1.-). Catalysed by diacylglycerol O-acyltransferase / trehalose O-mycolyltransferase / mycolyltransferase Ag85: NY08_2763, NY08_2922, NY08_3911, NY08_3912, NY08_4045, NY08_4631.

[Methylcitrate cycle (module M00982, partly present)]
1) Oxaloacetate + Propanoyl-CoA <=> 2-Methylcitrate. Reaction R00931. No gene is listed for this step.
2) 2-Methylcitrate <=> 2-Methyl-trans-aconitate. Reaction R11263. No gene is listed for this step.
3) 2-Methyl-trans-aconitate <=> (Z)-But-2-ene-1,2,3-tricarboxylate. Reaction R11264. No gene is listed for this step.
4) (Z)-But-2-ene-1,2,3-tricarboxylate <=> (2S,3R)-3-Hydroxybutane-1,2,3-tricarboxylate. (2S,3R)-3-Hydroxybutane-1,2,3-tricarboxylate <=> (Z)-But-2-ene-1,2,3-tricarboxylate + H2O (R04425, EC 4.2.1.99). Catalysed by aconitate hydratase A / 2-methylisocitrate dehydratase: NY08_1074.
5) (2S,3R)-3-Hydroxybutane-1,2,3-tricarboxylate <=> Succinate. (2S,3R)-3-Hydroxybutane-1,2,3-tricarboxylate <=> Pyruvate + Succinate (R00409, EC 4.1.3.30). Catalysed by isocitrate/methylisocitrate lyase: NY08_4679.
6) Succinate <=> Fumarate. Reaction R02164 (NY08_1775, NY08_1776, NY08_1773, NY08_1774), as in step 8 of module M00009.
7) Fumarate <=> (S)-Malate. Reaction R01082 (NY08_4958), as in step 9 of module M00009.
8) (S)-Malate <=> Oxaloacetate. Reaction R00342 (NY08_2253), as in step 10 of module M00009. Alternatively: Reaction R00361 (NY08_1405), as in step 10 of module M00009.

[Trehalose biosynthesis, D-glucose-1P => trehalose (module M00565, partly present)]
1) D-Glucose 1-phosphate <=> ADP-glucose. Reaction R00948 (NY08_5053), as in step 3 of module M00854.
2) ADP-glucose <=> Amylose. Reaction R02421. No gene is listed for this step.
3) Amylose <=> Starch. Reaction R02110 (NY08_280, NY08_1536), as in step 5 of module M00854.
4) Starch <=> Maltodextrin. Starch + n H2O <=> (n+1) Maltodextrin (R11261, EC 3.2.1.68). Catalysed by isoamylase: NY08_1545, NY08_4041, NY08_732.
5) Maltodextrin <=> 1-alpha-D-[(1->4)-alpha-D-Glucosyl](n-1)-alpha-D-glucopyranoside (R01824, EC 5.4.99.15). Catalysed by (1->4)-alpha-D-glucan 1-alpha-D-glucosylmutase: NY08_731.
6) 1-alpha-D-[(1->4)-alpha-D-Glucosyl](n-1)-alpha-D-glucopyranoside <=> alpha,alpha-Trehalose. 1-alpha-D-[(1->4)-alpha-D-Glucosyl](n-1)-alpha-D-glucopyranoside + H2O <=> alpha,alpha-Trehalose + Maltodextrin (R11256, EC 3.2.1.141). Catalysed by maltooligosyltrehalose trehalohydrolase: NY08_730.

[Thiamine biosynthesis, prokaryotes, AIR (+ DXP/glycine) => TMP/TPP (module M00895, partly present)]
1) Sulfur-carrier protein <=> Adenylyl-[sulfur-carrier protein]. Reaction R07459. No gene is listed for this step.
2) Adenylyl-[sulfur-carrier protein] <=> Thiocarboxy-[sulfur-carrier protein]. Reaction R07461. No gene is listed for this step.
3) New starting compound: Glycine <=> Iminoglycine. Glycine + Oxygen <=> Iminoglycine + Hydrogen peroxide (R07463, EC 1.4.3.19). Catalysed by glycine oxidase: NY08_4558.
4) 1-Deoxy-D-xylulose 5-phosphate + Iminoglycine + Thiocarboxy-[sulfur-carrier protein] <=> 2-[(2R,5Z)-2-Carboxy-4-methylthiazol-5(2H)-ylidene]ethyl phosphate. 1-Deoxy-D-xylulose 5-phosphate + Iminoglycine + Thiocarboxy-[sulfur-carrier protein] <=> 2-[(2R,5Z)-2-Carboxy-4-methylthiazol-5(2H)-ylidene]ethyl phosphate + Sulfur-carrier protein + 2 H2O (R10247, EC 2.8.1.10). Catalysed by thiazole synthase: NY08_4560.
5) 2-[(2R,5Z)-2-Carboxy-4-methylthiazol-5(2H)-ylidene]ethyl phosphate <=> 2-(2-Carboxy-4-methylthiazol-5-yl)ethyl phosphate. Reaction R09977. No gene is listed for this step.
6) New starting compound: Aminoimidazole ribotide <=> 4-Amino-2-methyl-5-(phosphooxymethyl)pyrimidine. Reaction R03472. No gene is listed for this step.
7) 4-Amino-2-methyl-5-(phosphooxymethyl)pyrimidine <=> 4-Amino-5-hydroxymethyl-2-methylpyrimidine diphosphate. Reaction R04509 (NY08_4565), as in step 3 of module M00899.
8) 4-Amino-5-hydroxymethyl-2-methylpyrimidine diphosphate + 2-(2-Carboxy-4-methylthiazol-5-yl)ethyl phosphate <=> Thiamin monophosphate. 4-Amino-5-hydroxymethyl-2-methylpyrimidine diphosphate + 2-(2-Carboxy-4-methylthiazol-5-yl)ethyl phosphate <=> Thiamin monophosphate + Diphosphate + CO2 (R10712, EC 2.5.1.3). Catalysed by thiamine-phosphate pyrophosphorylase: NY08_4557.
9) Thiamin monophosphate <=> Thiamin diphosphate. ATP + Thiamin monophosphate <=> ADP + Thiamin diphosphate (R00617, EC 2.7.4.16). Catalysed by thiamine-monophosphate kinase: NY08_1481.

[Pyrimidine degradation, uracil => beta-alanine, thymine => 3-aminoisobutanoate (module M00046, partly present)]
1) Uracil <=> 5,6-Dihydrouracil. Reaction R00978 or R00977. No gene is listed for this step.
2) 5,6-Dihydrouracil <=> 3-Ureidopropionate. 5,6-Dihydrouracil + H2O <=> 3-Ureidopropionate (R02269, EC 3.5.2.2). Catalysed by dihydropyrimidinase: NY08_195, NY08_861.
3) 3-Ureidopropionate <=> beta-Alanine. 3-Ureidopropionate + H2O <=> beta-Alanine + CO2 + Ammonia (R00905, EC 3.5.1.6). Catalysed by beta-ureidopropionase: NY08_194; beta-ureidopropionase / N-carbamoyl-L-amino-acid hydrolase: NY08_102.
4) New starting compound: Thymine <=> (R)-5,6-Dihydrothymine. Reaction R01415 or R11026. No gene is listed for this step.
5) (R)-5,6-Dihydrothymine <=> (R)-3-Ureidoisobutyrate. (R)-5,6-Dihydrothymine + H2O <=> (R)-3-Ureidoisobutyrate (R03055, EC 3.5.2.2). Catalysed by dihydropyrimidinase: NY08_195, NY08_861.
6) (R)-3-Ureidoisobutyrate <=> (R)-3-Amino-2-methylpropanoate. (R)-3-Ureidoisobutyrate + H2O <=> (R)-3-Amino-2-methylpropanoate + CO2 + Ammonia (R04666, EC 3.5.1.6). Catalysed by beta-ureidopropionase: NY08_194; beta-ureidopropionase / N-carbamoyl-L-amino-acid hydrolase: NY08_102.

[Ectoine biosynthesis, aspartate => ectoine (module M00033, partly present)]
1) L-Aspartate <=> 4-Phospho-L-aspartate. Reaction R00480 (NY08_4228), as in step 1 of module M00016.
2) 4-Phospho-L-aspartate <=> L-Aspartate 4-semialdehyde. Reaction R02291 (NY08_4229), as in step 2 of module M00016.
3) L-Aspartate 4-semialdehyde <=> L-2,4-Diaminobutanoate. L-Glutamate + L-Aspartate 4-semialdehyde <=> 2-Oxoglutarate + L-2,4-Diaminobutanoate (R06977, EC 2.6.1.76). Catalysed by diaminobutyrate-2-oxoglutarate transaminase: NY08_417.
4) L-2,4-Diaminobutanoate <=> N(gamma)-Acetyldiaminobutyrate. Reaction R06978. No gene is listed for this step.
5) N(gamma)-Acetyldiaminobutyrate <=> Ectoine. N(gamma)-Acetyldiaminobutyrate <=> H2O + Ectoine (R06979, EC 4.2.1.108). Catalysed by L-ectoine synthase: NY08_416.

[Tyrosine degradation, tyrosine => homogentisate (module M00044, partly present)]
1) L-Tyrosine <=> 3-(4-Hydroxyphenyl)pyruvate. L-Tyrosine + 2-Oxoglutarate <=> 3-(4-Hydroxyphenyl)pyruvate + L-Glutamate (R00734, EC 2.6.1.9). Catalysed by histidinol-phosphate aminotransferase: NY08_3957, NY08_607, NY08_762.
2) 3-(4-Hydroxyphenyl)pyruvate <=> Homogentisate. 3-(4-Hydroxyphenyl)pyruvate + Oxygen <=> Homogentisate + CO2 (R02521, EC 1.13.11.27). Catalysed by 4-hydroxyphenylpyruvate dioxygenase: NY08_4089.
3) Homogentisate <=> 4-Maleylacetoacetate. Homogentisate + Oxygen <=> 4-Maleylacetoacetate (R02519, EC 1.13.11.5). Catalysed by homogentisate 1,2-dioxygenase: NY08_4093.
4) 4-Maleylacetoacetate <=> 4-Fumarylacetoacetate. Reaction R03181. No gene is listed for this step.
5) 4-Fumarylacetoacetate <=> Acetoacetate + Fumarate. Acetoacetate + Fumarate <=> 4-Fumarylacetoacetate + H2O (R01364, EC 3.7.1.2). Catalysed by fumarylacetoacetase: NY08_4091.

[Assimilatory sulfate reduction, sulfate => H2S (module M00176, partly present)]
1) Sulfate <=> Adenylyl sulfate. ATP + Sulfate <=> Diphosphate + Adenylyl sulfate (R00529, EC 2.7.7.4). Catalysed by sulfate adenylyltransferase subunit 1: NY08_460; sulfate adenylyltransferase subunit 2: NY08_461.
2) Adenylyl sulfate <=> 3'-Phosphoadenylyl sulfate. Reaction R00509. No gene is listed for this step.
3) 3'-Phosphoadenylyl sulfate <=> Sulfite. Thioredoxin + 3'-Phosphoadenylyl sulfate <=> Thioredoxin disulfide + Sulfite + Adenosine 3',5'-bisphosphate (R02021, EC 1.8.4.8). Catalysed by phosphoadenosine phosphosulfate reductase: NY08_462.
4) Sulfite <=> Hydrogen sulfide. Hydrogen sulfide + 3 NADP+ + 3 H2O <=> Sulfite + 3 NADPH + 3 H+ (R00858, EC 1.8.1.2). Catalysed by sulfite reductase (NADPH) flavoprotein alpha-component: NY08_161, NY08_338. Alternatively: Hydrogen sulfide + 6 Oxidized ferredoxin + 3 H2O <=> Sulfite + 6 Reduced ferredoxin + 6 H+ (R00859, EC 1.8.7.1). Catalysed by sulfite reductase (ferredoxin): NY08_463.

[Ketone body biosynthesis, acetyl-CoA => acetoacetate/3-hydroxybutyrate/acetone (module M00088, partly present)]
1) Acetyl-CoA <=> Acetoacetyl-CoA. Reaction R00238 (NY08_1980, NY08_2152, NY08_2272, NY08_276, NY08_3188, NY08_390, NY08_3981, NY08_4017, NY08_4177, NY08_4895, NY08_1204, NY08_2184, NY08_3143), as in step 28 of module M00087.
2) Acetoacetyl-CoA + Acetyl-CoA <=> (S)-3-Hydroxy-3-methylglutaryl-CoA. (S)-3-Hydroxy-3-methylglutaryl-CoA + CoA <=> Acetyl-CoA + H2O + Acetoacetyl-CoA (R01978, EC 2.3.3.10). Catalysed by hydroxymethylglutaryl-CoA synthase: NY08_2273.
3) (S)-3-Hydroxy-3-methylglutaryl-CoA <=> Acetoacetate + Acetyl-CoA. Reaction R01360 (NY08_2445, NY08_3082), as in step 8 of module M00036.
4) Acetoacetate <=> (R)-3-Hydroxybutanoate. (R)-3-Hydroxybutanoate + NAD+ <=> Acetoacetate + NADH + H+ (R01361, EC 1.1.1.30). Catalysed by 3-hydroxybutyrate dehydrogenase: NY08_4161.
5) From the product of step 3: Acetoacetate <=> Acetone. Reaction R01366. No gene is listed for this step.

[Molybdenum cofactor biosynthesis, GTP => molybdenum cofactor (module M00880, partly present)]
1) GTP <=> (8S)-3',8-Cyclo-7,8-dihydroguanosine 5'-triphosphate. GTP + S-Adenosyl-L-methionine + Reduced acceptor <=> (8S)-3',8-Cyclo-7,8-dihydroguanosine 5'-triphosphate + 5'-Deoxyadenosine + L-Methionine + Acceptor (R09394, EC 4.1.99.22). Catalysed by GTP 3',8-cyclase: NY08_1566, NY08_1961.
2) (8S)-3',8-Cyclo-7,8-dihydroguanosine 5'-triphosphate <=> Precursor Z. (8S)-3',8-Cyclo-7,8-dihydroguanosine 5'-triphosphate + H2O <=> Precursor Z + Diphosphate (R11372, EC 4.6.1.17). Catalysed by cyclic pyranopterin monophosphate synthase: NY08_1568.
3) Precursor Z <=> Molybdopterin. Precursor Z + 2 Thiocarboxy-[sulfur-carrier protein] <=> Molybdopterin + 2 Sulfur-carrier protein (R09395, EC 2.8.1.12). Catalysed by molybdopterin synthase catalytic subunit: NY08_1569.
4) Molybdopterin <=> Adenylated molybdopterin. Reaction R09726. No gene is listed for this step.
5) Adenylated molybdopterin <=> Molybdoenzyme molybdenum cofactor. Adenylated molybdopterin + Molybdate <=> Molybdoenzyme molybdenum cofactor + AMP + H2O (R09735, EC 2.10.1.1). Catalysed by molybdopterin molybdotransferase: NY08_1567, NY08_1624, NY08_1959, NY08_2376.

[Betaine degradation, bacteria, betaine => pyruvate (module M00975, partly present)]
1) Betaine <=> N,N-Dimethylglycine. Reaction R13016. No gene is listed for this step.
2) N,N-Dimethylglycine <=> Sarcosine. N,N-Dimethylglycine + Tetrahydrofolate + Oxygen <=> Sarcosine + 5,10-Methylenetetrahydrofolate + Hydrogen peroxide (R01564, EC 1.5.3.10). Catalysed by dimethylglycine oxidase: NY08_3778.
3) Sarcosine <=> Glycine. Sarcosine + H2O + Oxygen <=> Glycine + Formaldehyde + Hydrogen peroxide (R00610, EC 1.5.3.1). Catalysed by sarcosine oxidase: NY08_3779.
4) Glycine <=> L-Serine. 5,10-Methylenetetrahydrofolate + Glycine + H2O <=> Tetrahydrofolate + L-Serine (R00945, EC 2.1.2.1). Catalysed by glycine hydroxymethyltransferase: NY08_4952.
5) L-Serine <=> Pyruvate. L-Serine <=> Pyruvate + Ammonia (R00220, EC 4.3.1.19). Catalysed by threonine dehydratase: NY08_4937, NY08_727.

[Ergothioneine biosynthesis, bacteria, histidine => ergothioneine (module M01062, partly present)]
1) L-Glutamate + L-Cysteine <=> gamma-L-Glutamyl-L-cysteine. ATP + L-Glutamate + L-Cysteine <=> ADP + Orthophosphate + gamma-L-Glutamyl-L-cysteine (R00894, EC 6.3.2.2). Catalysed by glutamate---cysteine ligase: NY08_2333; glutamate---cysteine ligase / carboxylate-amine ligase: NY08_4575.
2) New starting compound: L-Histidine <=> Hercynine. L-Histidine + 3 S-Adenosyl-L-methionine + H+ <=> Hercynine + 3 S-Adenosyl-L-homocysteine (R01169, EC 2.1.1.44). Catalysed by L-histidine Nalpha-methyltransferase: NY08_2330.
3) gamma-L-Glutamyl-L-cysteine + Hercynine <=> gamma-L-Glutamyl-S-(hercyn-2-yl)-L-cysteine S-oxide. Hercynine + gamma-L-Glutamyl-L-cysteine + Oxygen <=> gamma-L-Glutamyl-S-(hercyn-2-yl)-L-cysteine S-oxide + H2O (R11013, EC 1.14.99.50). Catalysed by gamma-glutamyl hercynylcysteine S-oxide synthase: NY08_2332.
4) gamma-L-Glutamyl-S-(hercyn-2-yl)-L-cysteine S-oxide <=> S-(Hercyn-2-yl)-L-cysteine S-oxide. gamma-L-Glutamyl-S-(hercyn-2-yl)-L-cysteine S-oxide + H2O <=> S-(Hercyn-2-yl)-L-cysteine S-oxide + L-Glutamate (R11021, EC 3.5.1.118). Catalysed by gamma-glutamyl hercynylcysteine S-oxide hydrolase: NY08_2331.
5) S-(Hercyn-2-yl)-L-cysteine S-oxide <=> Ergothioneine. Reaction R11023. No gene is listed for this step.

[Phenylalanine biosynthesis, chorismate => phenylpyruvate => phenylalanine (module M00024, partly present)]
1) Chorismate <=> Prephenate (R01715, EC 5.4.99.5). Catalysed by chorismate mutase: NY08_166, NY08_2428.
2) Prephenate <=> Phenylpyruvate. Prephenate <=> Phenylpyruvate + H2O + CO2 (R01373, EC 4.2.1.51). Catalysed by prephenate dehydratase: NY08_3874.
3) Phenylpyruvate <=> L-Phenylalanine. L-Phenylalanine + 2-Oxoglutarate <=> Phenylpyruvate + L-Glutamate (R00694, EC 2.6.1.9). Catalysed by histidinol-phosphate aminotransferase: NY08_3957, NY08_607, NY08_762.

[C1-unit interconversion, prokaryotes (module M00140, partly present)]
1) Tetrahydrofolate <=> 5,10-Methylenetetrahydrofolate. Reaction R00945 (NY08_4952), as in step 4 of module M00975.
2) 5,10-Methylenetetrahydrofolate <=> 5,10-Methenyltetrahydrofolate. 5,10-Methylenetetrahydrofolate + NADP+ <=> 5,10-Methenyltetrahydrofolate + NADPH (R01220, EC 1.5.1.5). Catalysed by methylenetetrahydrofolate dehydrogenase (NADP+) / methenyltetrahydrofolate cyclohydrolase: NY08_1801.
3) 5,10-Methenyltetrahydrofolate <=> 10-Formyltetrahydrofolate. 5,10-Methenyltetrahydrofolate + H2O <=> 10-Formyltetrahydrofolate + H+ (R01655, EC 3.5.4.9). Catalysed by methylenetetrahydrofolate dehydrogenase (NADP+) / methenyltetrahydrofolate cyclohydrolase: NY08_1801.
4) 10-Formyltetrahydrofolate <=> Tetrahydrofolate. Reaction R00943. No gene is listed for this step.

[Isoleucine biosynthesis, pyruvate => 2-oxobutanoate (module M00535, partly present)]
1) Pyruvate <=> (R)-2-Methylmalate. Reaction R07399. No gene is listed for this step.
2) (R)-2-Methylmalate <=> 2-Methylmaleate. (R)-2-Methylmalate <=> 2-Methylmaleate + H2O (R03896, EC 4.2.1.35). Catalysed by 3-isopropylmalate/(R)-2-methylmalate dehydratase large subunit: NY08_1491, NY08_3461; 3-isopropylmalate/(R)-2-methylmalate dehydratase small subunit: NY08_1490, NY08_3460.
3) 2-Methylmaleate <=> D-erythro-3-Methylmalate. 2-Methylmaleate + H2O <=> D-erythro-3-Methylmalate (R03898, EC 4.2.1.35). Catalysed by 3-isopropylmalate/(R)-2-methylmalate dehydratase large subunit: NY08_1491, NY08_3461; 3-isopropylmalate/(R)-2-methylmalate dehydratase small subunit: NY08_1490, NY08_3460.
4) D-erythro-3-Methylmalate <=> 2-Oxobutanoate. 2-Oxobutanoate + CO2 + NADH + H+ <=> D-erythro-3-Methylmalate + NAD+ (R00994, EC 1.1.1.85). Catalysed by 3-isopropylmalate dehydrogenase: NY08_1499, NY08_3732, NY08_804.

[Assimilatory nitrate reduction, nitrate => ammonia (module M00531, partly present)]
1) Nitrate <=> Nitrite. Reaction R00791 or R00794 or R00796 or R00798. No gene is listed for this step.
2) Nitrite <=> Ammonia. Ammonia + 3 NAD+ + 2 H2O <=> Nitrite + 3 NADH + 3 H+ (R00787, EC 1.7.1.15, 1.7.1.4). Catalysed by nitrite reductase (NADH) large subunit: NY08_1628; nitrite reductase (NADH) small subunit: NY08_1627; nitrite reductase [NAD(P)H] small subunit: NY08_1025; nitrite reductase [NAD(P)H] large subunit: NY08_1024. Alternatively: Ammonia + 3 NADP+ + 2 H2O <=> Nitrite + 3 NADPH + 3 H+ (R00789, EC 1.7.1.4). Catalysed by nitrite reductase [NAD(P)H] small subunit: NY08_1025; nitrite reductase [NAD(P)H] large subunit: NY08_1024.

[Glycogen degradation, glycogen => glucose-6P (module M00855, partly present)]
1) Starch <=> D-Glucose 1-phosphate. Starch + Orthophosphate <=> Amylose + D-Glucose 1-phosphate (R02111, EC 2.4.1.1). Catalysed by glycogen phosphorylase: NY08_284; 4-alpha-glucanotransferase: NY08_399.
2) D-Glucose 1-phosphate <=> D-Glucose 6-phosphate (R08639, EC 5.4.2.2). Catalysed by phosphoglucomutase: NY08_1576.

[Hydroxyproline degradation, trans-4-hydroxy-L-proline => 2-oxoglutarate (module M00948, partly present)]
1) Hydroxyproline <=> cis-4-Hydroxy-D-proline. Reaction R03296. No gene is listed for this step.
2) cis-4-Hydroxy-D-proline <=> 1-Pyrroline-4-hydroxy-2-carboxylate. Reaction R11428. No gene is listed for this step.
3) 1-Pyrroline-4-hydroxy-2-carboxylate <=> 2,5-Dioxopentanoate. 1-Pyrroline-4-hydroxy-2-carboxylate + H2O <=> 2,5-Dioxopentanoate + Ammonia (R02280, EC 3.5.4.22). Catalysed by 1-pyrroline-4-hydroxy-2-carboxylate deaminase: NY08_864.
4) 2,5-Dioxopentanoate <=> 2-Oxoglutarate. 2,5-Dioxopentanoate + NADP+ + H2O <=> 2-Oxoglutarate + NADPH + H+ (R00264, EC 1.2.1.26). Catalysed by 2,5-dioxopentanoate dehydrogenase: NY08_3285.

[Sulfoquinovose degradation, sulfoglycolytic Embden-Meyerhof pathway, beta-sulfoquinovose => (S)-DHPS (module M01049, partly present)]
1) 6-Sulfo-beta-D-quinovose <=> 6-Deoxy-6-sulfo-D-fructose (R10765, EC 5.3.1.31). Catalysed by sulfoquinovose isomerase: NY08_4317.
2) 6-Deoxy-6-sulfo-D-fructose <=> 6-Deoxy-6-sulfo-D-fructose 1-phosphate. ATP + 6-Deoxy-6-sulfo-D-fructose <=> ADP + 6-Deoxy-6-sulfo-D-fructose 1-phosphate (R10970, EC 2.7.1.184). Catalysed by sulfofructose kinase: NY08_3136.
3) 6-Deoxy-6-sulfo-D-fructose 1-phosphate <=> (2S)-3-Sulfolactaldehyde. 6-Deoxy-6-sulfo-D-fructose 1-phosphate <=> Glycerone phosphate + (2S)-3-Sulfolactaldehyde (R10760, EC 4.1.2.57). Catalysed by sulfofructosephosphate aldolase: NY08_111.
4) (2S)-3-Sulfolactaldehyde <=> (2S)-2,3-Dihydroxypropane-1-sulfonate. Reaction R10719. No gene is listed for this step.

[Zeaxanthin biosynthesis, lycopene => beta-carotene => zeaxanthin (module M01045, partly present)]
1) Lycopene <=> gamma-Carotene (R05341, EC 5.5.1.19). Catalysed by lycopene beta-cyclase: NY08_1078.
2) gamma-Carotene <=> beta-Carotene (R03824, EC 5.5.1.19). Catalysed by lycopene beta-cyclase: NY08_1078.
3) beta-Carotene => beta-Cryptoxanthin. Reaction R07558. No gene is listed for this step.
4) beta-Cryptoxanthin => Zeaxanthin. Reaction R07559. No gene is listed for this step.

[Further reactions]
* (25R)-3alpha,7alpha,12alpha-Trihydroxy-5beta-cholestan-26-oyl-CoA <=> (25S)-3alpha,7alpha,12alpha-Trihydroxy-5beta-cholestan-26-oyl-CoA (R08734, EC 5.1.99.4). Catalysed by alpha-methylacyl-CoA racemase: NY08_4508.
* (25R)-3alpha,7alpha-Dihydroxy-5beta-cholestanoyl-CoA <=> (25S)-3alpha,7alpha-Dihydroxy-5beta-cholestanoyl-CoA (R08739, EC 5.1.99.4). Catalysed by alpha-methylacyl-CoA racemase: NY08_4508.
